# Cardiolipin Biosynthesis CL(16:1(9Z)/20:5(5Z,8Z,11Z,14Z,17Z)/22:5(4Z,7Z,10Z,13Z,16Z)/20:3(11Z,14Z,17Z)) (SMP0285635)

Organism: Mus musculus
Category: Metabolite Pathway / Metabolic

## Summary
Cardiolipin (CL) is an important component of the inner mitochondrial membrane where it constitutes about 20% of the total lipid composition. It is essential for the optimal function of numerous enzymes that are involved in mitochondrial energy metabolism (Wikipedia). Cardiolipin biosynthesis occurs mainly in the mitochondria, but there also exists an alternative synthesis route for CDP-diacylglycerol that takes place in the endoplasmic reticulum. This second route may supplement this pathway. All membrane-localized enzymes are coloured dark green in the image. First, dihydroxyacetone phosphate (or glycerone phosphate) from glycolysis is used by the cytosolic enzyme glycerol-3-phosphate dehydrogenase [NAD(+)] to synthesize sn-glycerol 3-phosphate. Second, the mitochondrial outer membrane enzyme glycerol-3-phosphate acyltransferase esterifies an acyl-group to the sn-1 position of sn-glycerol 3-phosphate to form 1-acyl-sn-glycerol 3-phosphate (lysophosphatidic acid or LPA). Third, the enzyme 1-acyl-sn-glycerol-3-phosphate acyltransferase converts LPA into phosphatidic acid (PA or 1,2-diacyl-sn-glycerol 3-phosphate) by esterifying an acyl-group to the sn-2 position of the glycerol backbone. PA is then transferred to the inner mitochondrial membrane to continue cardiolipin synthesis. Fourth, magnesium-dependent phosphatidate cytidylyltransferase catalyzes the conversion of PA into CDP-diacylglycerol. Fifth, CDP-diacylglycerol--glycerol-3-phosphate 3-phosphatidyltransferase synthesizes phosphatidylglycerophosphate (PGP). Sixth, phosphatidylglycerophosphatase and protein-tyrosine phosphatase dephosphorylates PGP to form phosphatidylglycerol (PG). Last, cardiolipin synthase catalyzes the synthesis of cardiolipin by transferring a phosphatidyl group from a second CDP-diacylglycerol to PG. It requires a divalent metal cation cofactor.

## Reactions among these elements
1. Dihydroxyacetone phosphate + NADH => Glycerol 3-phosphate + NAD; catalyst: Glycerol-3-phosphate dehydrogenase [NAD(+)], cytoplasmic (Gpd1)
2. CDP-DG(16:1(9Z)/20:5(5Z,8Z,11Z,14Z,17Z)) + Glycerol 3-phosphate => PGP(16:1(9Z)/20:5(5Z,8Z,11Z,14Z,17Z)) + Cytidine monophosphate; catalyst: CDP-diacylglycerol--glycerol-3-phosphate 3-phosphatidyltransferase, mitochondrial
3. LysoPA(16:1(9Z)/0:0) + Eicosapentaenoyl-CoA => Coenzyme A + PA(16:1(9Z)/20:5(5Z,8Z,11Z,14Z,17Z)); catalyst: 1-Acyl-sn-glycerol-3-phosphate acyltransferase epsilon

## Proteins
Glycerol-3-phosphate dehydrogenase [NAD(+)], cytoplasmic (Gpd1, P13707); Glycerol-3-phosphate dehydrogenase [NAD(+)], cytoplasmic (Gpd1, Q5DTS5); 1-Acyl-sn-glycerol-3-phosphate acyltransferase epsilon (Agpat5, Q9D1E8); 1-acyl-sn-glycerol-3-phosphate acyltransferase epsilon (Agpat5, Q8CGN6); Phosphatidate cytidylyltransferase 2 (Cds2, Q99L43); Phosphatidate cytidylyltransferase 2 (Cds2, Q6NSU1); CDP-diacylglycerol--glycerol-3-phosphate 3-phosphatidyltransferase, mitochondrial (Pgs1, Q8BHF7); CDP-diacylglycerol--glycerol-3-phosphate 3-phosphatidyltransferase, mitochondrial (Pgs1, Q8R4R7); Phosphatidylglycerophosphatase and protein-tyrosine phosphatase 1 (Ptpmt1, Q66GT5); Phosphatidylglycerophosphatase and protein-tyrosine phosphatase 1 (Ptpmt1, Q9D622); Glycerol-3-phosphate acyltransferase; Cardiolipin synthase

## Genes in the diagram
Gpam, Crls1

## Metabolites
CDP-DG(16:1(9Z)/20:5(5Z,8Z,11Z,14Z,17Z)); Coenzyme A; Cytidine monophosphate; Cytidine triphosphate; Dihydroxyacetone phosphate; Eicosapentaenoyl-CoA; Glycerol 3-phosphate; Hydrogen Ion; LysoPA(16:1(9Z)/0:0); NAD; NADH; PA(16:1(9Z)/20:5(5Z,8Z,11Z,14Z,17Z)); PG(16:0/16:0); PGP(16:1(9Z)/20:5(5Z,8Z,11Z,14Z,17Z)); Phosphate; Pyrophosphate; Water

## References
PMID 3027100, PMID 3755721, PMID 3015943, PMID 1721057, PMID 16682971, PMID 16141072